Cardiolipin Biosynthesis CL(i-12:0/i-24:0/i-20:0/18:2(9Z,11Z)) (SMP0054866, PW055774)

Organism: Homo sapiens
Category: Disease

Summary
Cardiolipin (CL) is an important component of the inner mitochondrial membrane where it constitutes about 20% of the total lipid composition. It is essential for the optimal function of numerous enzymes that are involved in mitochondrial energy metabolism. (Wikipedia) Cardiolipin biosynthesis occurs mainly in the mitochondria, but there also exists an alternative synthesis route for CDP-diacylglycerol that takes place in the endoplasmic reticulum. This second route may supplement this pathway. All membrane-localized enzymes are coloured dark green in the image. First, dihydroxyacetone phosphate (or glycerone phosphate) from glycolysis is used by the cytosolic enzyme glycerol-3-phosphate dehydrogenase [NAD(+)] to synthesize sn-glycerol 3-phosphate. Second, the mitochondrial outer membrane enzyme glycerol-3-phosphate acyltransferase esterifies an acyl-group to the sn-1 position of sn-glycerol 3-phosphate to form 1-acyl-sn-glycerol 3-phosphate (lysophosphatidic acid or LPA). Third, the enzyme 1-acyl-sn-glycerol-3-phosphate acyltransferase converts LPA into phosphatidic acid (PA or 1,2-diacyl-sn-glycerol 3-phosphate) by esterifying an acyl-group to the sn-2 position of the glycerol backbone. PA is then transferred to the inner mitochondrial membrane to continue cardiolipin synthesis. Fourth, magnesium-dependent phosphatidate cytidylyltransferase catalyzes the conversion of PA into CDP-diacylglycerol. Fifth, CDP-diacylglycerol--glycerol-3-phosphate 3-phosphatidyltransferase synthesizes phosphatidylglycerophosphate (PGP). Sixth, phosphatidylglycerophosphatase and protein-tyrosine phosphatase dephosphorylates PGP to form phosphatidylglycerol (PG). Last, cardiolipin synthase catalyzes the synthesis of cardiolipin by transferring a phosphatidyl group from a second CDP-diacylglycerol to PG. It requires a divalent metal cation cofactor. Newly synthesized cardiolipins undergo remodeling, a process carried out by the enzyme tafazzin. A mutated tafazzin gene disrupts this post-synthetic remodeling and causes Barth syndrome (BTHS), an X-linked human disease (PMID: 16973164). BTHS patients seem to lack acyl specificity and consequently, many potential cardiolipin species can exist (PMID: 16226238).

Proteins
Phosphatidate cytidylyltransferase 2 (CDS2, O95674); Cardiolipin synthase (CRLS1, Q9UJA2); CDP-diacylglycerol--glycerol-3-phosphate 3-phosphatidyltransferase, mitochondrial (PGS1, Q32NB8); Glycerol-3-phosphate acyltransferase 1, mitochondrial (GPAM, Q9HCL2); Glycerol-3-phosphate dehydrogenase [NAD(+)], cytoplasmic (GPD1, P21695); Phosphatidylglycerophosphatase and protein-tyrosine phosphatase 1 (PTPMT1, Q8WUK0); 1-acyl-sn-glycerol-3-phosphate acyltransferase epsilon (AGPAT5, Q9NUQ2)

Metabolites
CDP-DG(i-12:0/i-24:0); CDP-DG(i-20:0/18:2(9Z,11Z)); CL(i-12:0/i-24:0/i-20:0/18:2(9Z,11Z)); Coenzyme A; Cytidine monophosphate; Cytidine triphosphate; Dihydroxyacetone phosphate; Glycerol 3-phosphate; Hydrogen Ion; Isododecanoyl-CoA; Isotetracosanoyl-CoA; LPA(i-12:0/0:0); NAD; NADH; PA(i-12:0/i-24:0); PG(i-12:0/i-24:0); PGP(i-12:0/i-24:0); Phosphate; Pyrophosphate; Water

Reactions
1. NADH + Dihydroxyacetone phosphate + Hydrogen Ion => NAD + Glycerol 3-phosphate; catalyst: Glycerol-3-phosphate dehydrogenase [NAD(+)], cytoplasmic (GPD1)
2. Isododecanoyl-CoA + Glycerol 3-phosphate => Coenzyme A + LPA(i-12:0/0:0); catalyst: Glycerol-3-phosphate acyltransferase 1, mitochondrial (GPAM)
3. LPA(i-12:0/0:0) + Isotetracosanoyl-CoA => Coenzyme A + PA(i-12:0/i-24:0); catalyst: 1-acyl-sn-glycerol-3-phosphate acyltransferase epsilon (AGPAT5)
4. PA(i-12:0/i-24:0) + Cytidine triphosphate => CDP-DG(i-12:0/i-24:0) + Pyrophosphate; catalyst: Phosphatidate cytidylyltransferase 2 (CDS2); EC 2.7.7.41
5. CDP-DG(i-12:0/i-24:0) + Glycerol 3-phosphate => Cytidine monophosphate + PGP(i-12:0/i-24:0); catalyst: CDP-diacylglycerol--glycerol-3-phosphate 3-phosphatidyltransferase, mitochondrial (PGS1); EC 2.7.8.5
6. Water + PGP(i-12:0/i-24:0) => PG(i-12:0/i-24:0) + Phosphate; catalyst: Phosphatidylglycerophosphatase and protein-tyrosine phosphatase 1 (PTPMT1)
7. PG(i-12:0/i-24:0) + CDP-DG(i-20:0/18:2(9Z,11Z)) => Cytidine monophosphate + CL(i-12:0/i-24:0/i-20:0/18:2(9Z,11Z)); catalyst: Cardiolipin synthase (CRLS1)

Linked pathways
Glycolysis via Dihydroxyacetone phosphate

References
PMID 16678169, PMID 21173190, PMID 22409430, PMID 18238778, PMID 16460752, PMID 24549054, PMID 7772607, PMID 14702039, PMID 17974005